One subsystem of 1703332.0 (lanl/friendlyNets), a genome-scale metabolic model of Butyribacter intestini: 3 reactions and 5 genes.
The model file names no subsystems; reactions are grouped by the subsystem or pathway that their identifiers have in BiGG, VMH, KEGG or MetaCyc, so a group may be only a fragment of its pathway.

reaction | equation | compartment | EC | gene rule | PMID
(3R)-3-Hydroxybutanoyl-CoA hydro-lyase | (R)-3-Hydroxybutanoyl-CoA <=> Crotonyl-CoA + H2O | cytosol | 4.2.1.55 | WP_055942409.1 | -
(R,R)-tartrate hydro-lyase (oxaloacetate-forming) | Tartrate => H2O + Oxaloacetate | cytosol | 4.2.1.32 | WP_055946613.1 or WP_055946610.1 | -
2-Phosphoglycolate phosphohydrolase | 2-Phosphoglycolate + H2O => Glycolate + Phosphate | cytosol | 3.1.3.18 | WP_055941324.1 or WP_270392215.1 | -

Subsystem: Glyoxylate and dicarboxylate metabolism